outputC (diCenzo-GC/Tn-Core): Citrate cycle (TCA cycle)
Organism: an organism or community that the file does not name
12 reactions and 10 genes.
The model file names no subsystems; reactions are grouped by the subsystem or pathway that their identifiers have in BiGG, VMH, KEGG or MetaCyc, so a group may be only a fragment of its pathway.

- NADP + Isocitrate ⇌ H+ + NADPH + Oxalosuccinate in the cytosol. Isocitrate:NADP+ oxidoreductase (decarboxylating) (EC 1.1.1.42), encoded by smc00480.
- H+ + Oxalosuccinate → CO2 + 2-Oxoglutarate in the cytosol. Oxalosuccinate:NADP+ oxidoreductase (decarboxylating) (EC 1.1.1.42, 4.1.1.-), encoded by smc00480.
- H+ + 2-Oxoglutarate + TPP → CO2 + 3-Carboxy-1-hydroxypropyl-ThPP in the cytosol. 2-Oxoglutarate:Thiamin diphosphate 2-oxidoreductase(decarboxylating (EC 1.2.4.2), encoded by smc02482.
- Lipoamide + 3-Carboxy-1-hydroxypropyl-ThPP → TPP + S-Succinyldihydrolipoamide in the cytosol. 3-Carboxy-1-hydroxypropyl-ThPP:lipoamde (EC 1.2.4.2), encoded by smc02482.
- Dihydrolipoamide + Succinyl-CoA ⇌ CoA + S-Succinyldihydrolipoamide in the cytosol. succinyl-CoA:enzyme N6-(dihydrolipoyl)lysine S-succinyltransferase (EC 2.3.1.61), encoded by smc02483 and smc02482.
- NAD + L-Malate ⇌ H+ + NADH + Oxaloacetate in the cytosol. (S)-malate:NAD+ oxidoreductase (EC 1.1.1.299, 1.1.1.37), encoded by smc02479.
- Acetyl-CoA + H2O + Oxaloacetate → H+ + CoA + Citrate in the cytosol. Citrate oxaloacetate-lyase ((pro-3S)-CH2COO- -> acetyl-CoA) (EC 2.3.3.1, 2.3.3.16, 2.3.3.3), encoded by smc02087.
- Citrate ⇌ H2O + cis-Aconitate in the cytosol. citrate hydro-lyase (EC 4.2.1.3, 4.2.1.4), encoded by smc03846.
- Isocitrate ⇌ H2O + cis-Aconitate in the cytosol. isocitrate hydro-lyase (EC 4.2.1.3), encoded by smc03846.
- ATP + H2CO3 + Pyruvate ⇌ H+ + ADP + Phosphate + Oxaloacetate in the cytosol. Pyruvate:carbon-dioxide ligase (ADP-forming) (EC 6.4.1.1), encoded by smc03895.
- L-Malate ⇌ Fumarate + H2O in the cytosol. (S)-Malate hydro-lyase (EC 4.2.1.2), encoded by smc00149.
- ATP + CoA + Succinate ⇌ ADP + Phosphate + Succinyl-CoA in the cytosol. Succinate:CoA ligase (ADP-forming) (EC 6.2.1.5), encoded by smc02480 and smc02481.

Genes: smc00480, smc02479, smc03846, smc02482, smc00149, smc02087, smc02480, smc02481, smc03895, smc02483